SRR9274623.asm1 (Gibbons-Lab/2021_microbiome_course_data): Pentose and glucuronate interconversions
Organism: an organism or community that the file does not name
6 reactions and 3 genes.
The model file names no subsystems; reactions are grouped by the subsystem or pathway that their identifiers have in BiGG, VMH, KEGG or MetaCyc, so a group may be only a fragment of its pathway.

1. D-arabinitol transport in via proton symporter (ABTpp2)
   D-Arabitol [extracellular space] + H+ [extracellular space] -> D-Arabitol [cytosol] + H+ [cytosol]
   Genes: k141_18_71

2. D-arabitol dehydrogenase (ABTDG), EC 1.1.1.11
   D-Arabitol + NAD+ <-> H+ + NADH + D-Xylulose  (cytosol)

3. Arabinose reductase (ARABR), EC 1.1.1.2, 1.1.1.21
   L-Arabinose + H+ + NADPH -> L Arabinitol + NADP+  (cytosol)
   Genes: k141_11_8 or k141_23_60

4. Ribitol transport in via proton symporter (Rbtt2)
   H+ [extracellular space] + Ribitol [extracellular space] -> H+ [cytosol] + Ribitol [cytosol]
   Genes: k141_18_71

5. Ribitol dehydrogenase (RBTDG), EC 1.1.1.56
   NAD+ + Ribitol <-> H+ + NADH + D-Ribulose  (cytosol)

6. D-ribulokinase (D-ribulose) (RBK_Dr), EC 2.7.1.16, 2.7.1.47
   ATP + D-Ribulose -> ADP + H+ + D-Ribulose 5-phosphate  (cytosol)

Genes: k141_18_71, k141_11_8, k141_23_60